A KEGG organism pathway
Organism: Pseudomonas sp. DTU12.3 (Prokaryotes > Bacteria > other Gammaproteobacteria > Pseudomonas)
Derived from the reference map by orthology, which does not show that the pathway is active here.
Only part of this genome's gene assignments is listed here.

Reaction sequence 1 (genes listed for only part of it):
Step 1: Oxaloacetate + Acetyl-CoA <=> Citrate. Reaction R00351.
Step 2: Citrate <=> Isocitrate. Citrate <=> cis-Aconitate + H2O (R01325, EC 4.2.1.3). Catalysed by aconitate hydratase 2 / 2-methylisocitrate dehydratase: acnB (C2E19_17670). Then: Isocitrate <=> cis-Aconitate + H2O (R01900, EC 4.2.1.3). Catalysed by aconitate hydratase 2 / 2-methylisocitrate dehydratase: acnB. Alternatively: Citrate <=> Isocitrate (R01324, EC 4.2.1.3). Catalysed by aconitate hydratase 2 / 2-methylisocitrate dehydratase: acnB.
Step 3: Isocitrate => 2-Oxoglutarate. Reaction R01899 then R00268 or R00267 or R00709.

Further reactions:
- Enzyme N6-(dihydrolipoyl)lysine <=> Enzyme N6-(lipoyl)lysine. Enzyme N6-(dihydrolipoyl)lysine + NAD+ <=> Enzyme N6-(lipoyl)lysine + NADH + H+ (R07618, EC 1.8.1.4). Catalysed by dihydrolipoyl dehydrogenase: lpdA (C2E19_09740), lpdA (C2E19_18050).
- Succinate <=> Fumarate. Quinone + Succinate <=> Hydroquinone + Fumarate (R02164, EC 1.3.5.1). Catalysed by succinate dehydrogenase iron-sulfur subunit: sdhB (C2E19_09725).
- Pyruvate + Thiamin diphosphate => 2-(alpha-Hydroxyethyl)thiamine diphosphate. Pyruvate + Thiamin diphosphate <=> 2-(alpha-Hydroxyethyl)thiamine diphosphate + CO2 (R00014, EC 1.2.4.1). Catalysed by pyruvate dehydrogenase E1 component: aceE (C2E19_03485).
- 2-(alpha-Hydroxyethyl)thiamine diphosphate + Enzyme N6-(lipoyl)lysine <=> [Dihydrolipoyllysine-residue acetyltransferase] S-acetyldihydrolipoyllysine + Thiamin diphosphate (R03270, EC 1.2.4.1). Catalysed by pyruvate dehydrogenase E1 component: aceE.
- Pyruvate => Oxaloacetate. ATP + Pyruvate + HCO3- <=> ADP + Orthophosphate + Oxaloacetate (R00344, EC 6.4.1.1). Catalysed by pyruvate carboxylase subunit B: oadA (C2E19_00665).

Name of this pathway: Citrate cycle (TCA cycle) - Pseudomonas sp. DTU12.3
KEGG pathway psdu00020
Class: Metabolism > Carbohydrate metabolism

Modules complete in this genome:
- Citrate cycle, first carbon oxidation, oxaloacetate => 2-oxoglutarate (M00010)
- Citrate cycle, second carbon oxidation, 2-oxoglutarate => oxaloacetate (M00011)
- Gluconeogenesis, oxaloacetate => fructose-6P (M00003)
- Methylcitrate cycle (M00982)
